NparisiiERTm1 (maureencarey/paradigm): Transport
Organism: an organism or community that the file does not name
102 reactions and 12 genes.
The model file names no subsystems; reactions are grouped by the subsystem or pathway that their identifiers have in BiGG, VMH, KEGG or MetaCyc, so a group may be only a fragment of its pathway.

- ATP [cytosol] + L-Carnitine [extracellular space] + H2O [cytosol] → ADP [cytosol] + L-Carnitine [cytosol] + H+ [cytosol] + Phosphate [cytosol]. L-carnitine transport via ABC system, encoded by NEPG_02576-t26_1-p1.
- ATP [cytosol] + Crotonobetaine [extracellular space] + H2O [cytosol] → ADP [cytosol] + Crotonobetaine [cytosol] + H+ [cytosol] + Phosphate [cytosol]. Crotonobetaine transport in via ABC system, encoded by NEPG_02576-t26_1-p1.
- ATP [cytosol] + H2O [cytosol] + Proline betaine [extracellular space] → ADP [cytosol] + H+ [cytosol] + Phosphate [cytosol] + Proline betaine [cytosol]. Proline betaine transport in via ABC system (EC 3.6.3.32), encoded by NEPG_02576-t26_1-p1.
- ATP [cytosol] + H2O [cytosol] + Phosphate [extracellular space] → ADP [cytosol] + H+ [cytosol] + 2 Phosphate [cytosol]. Phosphate transport via ABC system (EC 3.6.3.27), encoded by NEPG_01932-t26_1-p1.
- ATP [cytosol] + H2O [cytosol] + Spermidine [extracellular space] → ADP [cytosol] + H+ [cytosol] + Phosphate [cytosol] + Spermidine [cytosol]. Spermidine transport via ABC system (EC 3.6.3.31), encoded by NEPG_02138-t26_1-p1.
- ATP [cytosol] + Iron (Fe3+) [extracellular space] + H2O [cytosol] → ADP [cytosol] + Iron (Fe3+) [cytosol] + H+ [cytosol] + Phosphate [cytosol]. Iron (III) transport via ABC system (EC 3.6.3.30), encoded by NEPG_02138-t26_1-p1.
- ATP [cytosol] + H2O [cytosol] + Putrescine [extracellular space] → ADP [cytosol] + H+ [cytosol] + Phosphate [cytosol] + Putrescine [cytosol]. Putrescine transport via ABC system (EC 3.6.3.31), encoded by NEPG_02138-t26_1-p1.
- ATP [cytosol] + H2O [cytosol] + Potassium [extracellular space] + Sodium [cytosol] → ADP [cytosol] + H+ [cytosol] + Potassium [cytosol] + Sodium [extracellular space] + Phosphate [cytosol]. Na+/K+ Exchanging ATPase (EC 3.6.3.9), encoded by NEPG_01982-t26_1-p1.
- ATP [cytosol] + H2O [cytosol] + Myo-Inositol [extracellular space] → ADP [cytosol] + H+ [cytosol] + Myo-Inositol [cytosol] + Phosphate [cytosol]. Inositol transport in via ABC transport, encoded by NEPG_02025-t26_1-p1.
- ARSENOBETAINE C5H11AsO2 [extracellular space] + ATP [cytosol] + H2O [cytosol] → ADP [cytosol] + ARSENOBETAINE C5H11AsO2 [cytosol] + H+ [cytosol] + Phosphate [cytosol]. Arsenobetaine transport in via ABC system, encoded by NEPG_02576-t26_1-p1.
- ATP [cytosol] + Calcium [cytosol] + H2O [cytosol] → ADP [cytosol] + Calcium [extracellular space] + H+ [cytosol] + Phosphate [cytosol]. Calcium efflux  via ABC system (EC 3.6.3.8), encoded by NEPG_01982-t26_1-p1.
- ATP [cytosol] + Gamma-butyrobetaine [extracellular space] + H2O [cytosol] → ADP [cytosol] + Gamma-butyrobetaine [cytosol] + H+ [cytosol] + Phosphate [cytosol]. Gamma butyrobetaine transport in via ABC system, encoded by NEPG_02576-t26_1-p1.
- ATP [cytosol] + Choline [extracellular space] + H2O [cytosol] → ADP [cytosol] + Choline [cytosol] + H+ [cytosol] + Phosphate [cytosol]. Choline transport via ABC system, encoded by NEPG_02576-t26_1-p1.
- ATP [cytosol] + H2O [cytosol] + Zinc [extracellular space] → ADP [cytosol] + H+ [cytosol] + Phosphate [cytosol] + Zinc [cytosol]. Zinc transport via ABC system (EC 3.6.3.5), encoded by NEPG_02025-t26_1-p1 or NEPG_02576-t26_1-p1.
- ATP [cytosol] + 2 Citrate [extracellular space] + Iron (Fe3+) [extracellular space] + H2O [cytosol] → ADP [cytosol] + 2 Citrate [cytosol] + Iron (Fe3+) [cytosol] + H+ [cytosol] + Phosphate [cytosol]. Iron  III  dicitrate transport via ABC system, encoded by NEPG_02025-t26_1-p1.
- ATP [cytosol] + Ectoine [extracellular space] + H2O [cytosol] → ADP [cytosol] + Ectoine [cytosol] + H+ [cytosol] + Phosphate [cytosol]. Ecotine transport in via ABC system, encoded by NEPG_02576-t26_1-p1.
- ATP [cytosol] + Fe2+ [extracellular space] + H2O [cytosol] → ADP [cytosol] + Fe2+ [cytosol] + H+ [cytosol] + Phosphate [cytosol]. Iron (II) transport via ABC system, encoded by NEPG_00203-t26_1-p1.
- ATP [cytosol] + Glycine betaine [extracellular space] + H2O [cytosol] → ADP [cytosol] + Glycine betaine [cytosol] + H+ [cytosol] + Phosphate [cytosol]. Glycine betaine transport via ABC system, encoded by NEPG_02576-t26_1-p1.
- ATP [cytosol] + H2O [cytosol] + Magnesium [extracellular space] → ADP [cytosol] + H+ [cytosol] + Magnesium [cytosol] + Phosphate [cytosol]. Magnesium transport via ABC system (EC 3.6.3.2), encoded by NEPG_01335-t26_1-p1.
- ATP [cytosol] + H2O [cytosol] + Manganese [extracellular space] → ADP [cytosol] + H+ [cytosol] + Manganese [cytosol] + Phosphate [cytosol]. Manganese transport via ABC system (EC 3.6.3.35), encoded by NEPG_02025-t26_1-p1 or NEPG_02576-t26_1-p1.
- ATP [cytosol] + H2O [cytosol] + H+ [cytosol] → ADP [cytosol] + 2 H+ [extracellular space] + Phosphate [cytosol]. H+-exporting ATPase (EC 3.6.3.6), encoded by NEPG_01744-t26_1-p1.
- ATP [cytosol] + Cadmium [cytosol] + H2O [cytosol] → ADP [cytosol] + Cadmium [extracellular space] + H+ [cytosol] + Phosphate [cytosol]. Cadmium transport out via ABC system (EC 3.6.3.3, 3.6.3.46), encoded by NEPG_00976-t26_1-p1.
- ATP [cytosol] + Choline sulfate [extracellular space] + H2O [cytosol] → ADP [cytosol] + Choline sulfate [cytosol] + H+ [cytosol] + Phosphate [cytosol]. Choline sulfate transport in via ABC system, encoded by NEPG_02576-t26_1-p1.
- ATP [cytosol] + Glycerol 3-phosphate [extracellular space] + H2O [cytosol] → ADP [cytosol] + Glycerol 3-phosphate [cytosol] + H+ [cytosol] + Phosphate [cytosol]. Sn-Glycerol 3-phosphate transport via ABC system (EC 3.6.3.20), no gene assigned.
- H2O [cytosol] + Diphosphate [cytosol] → H+ [extracellular space] + 2 Phosphate [cytosol]. Pyrophosphate energized proton pump (EC 3.6.1.1), no gene assigned.
- ATP [cytosol] + H2O [cytosol] + Nickel [extracellular space] → ADP [cytosol] + H+ [cytosol] + Nickel [cytosol] + Phosphate [cytosol]. Nickel transport via ABC system (EC 3.6.3.24), no gene assigned.
- ATP [cytosol] + H2O [cytosol] + Potassium [extracellular space] → ADP [cytosol] + H+ [cytosol] + Potassium [cytosol] + Phosphate [cytosol]. Potassium ABC transporter (EC 3.6.3.10, 3.6.3.12), no gene assigned.
- ATP [cytosol] + L-Glutamine [extracellular space] + H2O [cytosol] → ADP [cytosol] + L-Glutamine [cytosol] + H+ [cytosol] + Phosphate [cytosol]. L-glutamine transport via ABC system (EC 3.6.3.21), no gene assigned.
- ATP [cytosol] + H2O [cytosol] + L-Histidine [extracellular space] → ADP [cytosol] + H+ [cytosol] + L-Histidine [cytosol] + Phosphate [cytosol]. L-histidine transport via ABC system (EC 3.6.3.21), no gene assigned.
- H+ [extracellular space] + Manganese [extracellular space] → H+ [cytosol] + Manganese [cytosol]. Manganese transport in via proton symport, no gene assigned.
- ADP [cytosol] + 3 H+ [extracellular space] + Phosphate [cytosol] → ATP [cytosol] + H2O [cytosol] + 2 H+ [cytosol]. ATP synthase three protons for one ATP, no gene assigned.
- ATP [cytosol] + H2O [cytosol] + Sulfate [extracellular space] → ADP [cytosol] + H+ [cytosol] + Phosphate [cytosol] + Sulfate [cytosol]. Sulfate transport via ABC system (EC 3.6.3.25), no gene assigned.
- ATP [cytosol] + H2O [cytosol] + L-Valine [extracellular space] → ADP [cytosol] + H+ [cytosol] + Phosphate [cytosol] + L-Valine [cytosol]. L-valine transport via ABC system, no gene assigned.
- ATP [cytosol] + H2O [cytosol] + Molybdate [extracellular space] → ADP [cytosol] + H+ [cytosol] + Molybdate [cytosol] + Phosphate [cytosol]. Molybdate transport via ABC system (EC 3.6.3.29), no gene assigned.
- ATP [cytosol] + H2O [cytosol] + L-Leucine [extracellular space] → ADP [cytosol] + H+ [cytosol] + L-Leucine [cytosol] + Phosphate [cytosol]. L-leucine transport via ABC system, no gene assigned.
- L-Glutamate [extracellular space] + H+ [extracellular space] → L-Glutamate [cytosol] + H+ [cytosol]. L glutamate transport via proton symport  reversible, no gene assigned.
- ATP [cytosol] + H2O [cytosol] + L-Isoleucine [extracellular space] → ADP [cytosol] + H+ [cytosol] + L-Isoleucine [cytosol] + Phosphate [cytosol]. L-isoleucine transport via ABC system, no gene assigned.
- L-Aspartate [extracellular space] + H+ [extracellular space] → L-Aspartate [cytosol] + H+ [cytosol]. L aspartate reversible transport via proton symport, no gene assigned.
- ATP [cytosol] + H2O [cytosol] + Thiosulfate [extracellular space] → ADP [cytosol] + H+ [cytosol] + Phosphate [cytosol] + Thiosulfate [cytosol]. Thiosulfate transport via ABC system (EC 3.6.3.25), no gene assigned.
- ATP [cytosol] + Glycerol 2-phosphate [extracellular space] + H2O [cytosol] → ADP [cytosol] + Glycerol 2-phosphate [cytosol] + H+ [cytosol] + Phosphate [cytosol]. Sn-Glycerol 2-phosphate transport via ABC system (periplasm), encoded by NEPG_02025-t26_1-p1.
- ATP [cytosol] + Core oligosaccharide lipid A [cytosol] + H2O [cytosol] → ADP [cytosol] + Core oligosaccharide lipid A [extracellular space] + H+ [cytosol] + Phosphate [cytosol]. Core oligosaccharide lipid A transport via ABC system (periplasm), encoded by NEPG_00312-t26_1-p1.
- ATP [cytosol] + H2O [cytosol] + Urea [extracellular space] → ADP [cytosol] + H+ [cytosol] + Phosphate [cytosol] + Urea [cytosol]. Urea transport via ABC system (periplasm), encoded by NEPG_02576-t26_1-p1.
- ATP [cytosol] + Coenzyme A [cytosol] + Dodecanoate (n-C12:0) [extracellular space] + H+ [extracellular space] → AMP [cytosol] + Dodecanoyl-CoA (n-C12:0CoA) [cytosol] + H+ [cytosol] + Diphosphate [cytosol]. Fatty-acid-CoA ligase (dodecanoate transport via vectoral Co-A coupling), encoded by NEPG_02049-t26_1-p1.
- ATP [cytosol] + H2O [cytosol] + 1,2-ditetradec-7-enoyl-sn-glycerol 3-phosphate [cytosol] → ADP [cytosol] + H+ [cytosol] + 1,2-ditetradec-7-enoyl-sn-glycerol 3-phosphate [extracellular space] + Phosphate [cytosol]. Phosphatidate transport via ABC system (n-C14:1, periplasm), encoded by NEPG_00312-t26_1-p1.
- ATP [cytosol] + Coenzyme A [cytosol] + H+ [extracellular space] + Octanoate (n-C8:0) [extracellular space] → AMP [cytosol] + H+ [cytosol] + Octanoyl-CoA (n-C8:0CoA) [cytosol] + Diphosphate [cytosol]. Fatty-acid-CoA ligase (octanoate transport via vectoral Co-A coupling), encoded by NEPG_02049-t26_1-p1.
- ATP [cytosol] + H2O [cytosol] + 1,2-ditetradecanoyl-sn-glycerol 3-phosphate [cytosol] → ADP [cytosol] + H+ [cytosol] + 1,2-ditetradecanoyl-sn-glycerol 3-phosphate [extracellular space] + Phosphate [cytosol]. Phosphatidate transport via ABC system (n-C14:0, periplasm), encoded by NEPG_00312-t26_1-p1.
- ATP [cytosol] + Sn-Glycero-3-phosphocholine [extracellular space] + H2O [cytosol] → ADP [cytosol] + Sn-Glycero-3-phosphocholine [cytosol] + H+ [cytosol] + Phosphate [cytosol]. Sn-glycerol-3-phosphocholine transport via ABC system (periplasm), encoded by NEPG_02025-t26_1-p1.
- ATP [cytosol] + H2O [cytosol] + 1,2-dihexadecanoyl-sn-glycerol 3-phosphate [cytosol] → ADP [cytosol] + H+ [cytosol] + 1,2-dihexadecanoyl-sn-glycerol 3-phosphate [extracellular space] + Phosphate [cytosol]. Phosphatidate transport via ABC system (n-C16:0, periplasm), encoded by NEPG_00312-t26_1-p1.
- ATP [cytosol] + Glycerophosphoglycerol [extracellular space] + H2O [cytosol] → ADP [cytosol] + Glycerophosphoglycerol [cytosol] + H+ [cytosol] + Phosphate [cytosol]. Sn-glycerol-3-phosphoglycerol transport via ABC system (periplasm), encoded by NEPG_02025-t26_1-p1.
- ATP [cytosol] + 2-(beta-D-Glucosyl)-sn-glycerol [extracellular space] + H2O [cytosol] → ADP [cytosol] + 2-(beta-D-Glucosyl)-sn-glycerol [cytosol] + H+ [cytosol] + Phosphate [cytosol]. Glucosylglycerol ABC transporter (periplasm), encoded by NEPG_02025-t26_1-p1.
- ATP [cytosol] + H2O [cytosol] + Phosphatidylethanolamine (ditetradecanoyl, n-C14:0) [cytosol] → ADP [cytosol] + H+ [cytosol] + Phosphatidylethanolamine (ditetradecanoyl, n-C14:0) [extracellular space] + Phosphate [cytosol]. Phosphatidylethanolamine transport via ABC system (n-C14:0, periplasm), encoded by NEPG_00312-t26_1-p1.
- ATP [cytosol] + H2O [cytosol] + Phosphatidylethanolamine (dihexadecanoyl, n-C16:0) [cytosol] → ADP [cytosol] + H+ [cytosol] + Phosphatidylethanolamine (dihexadecanoyl, n-C16:0) [extracellular space] + Phosphate [cytosol]. Phosphatidylethanolamine transport via ABC system (n-C16:0, periplasm), encoded by NEPG_00312-t26_1-p1.
- ATP [cytosol] + H2O [cytosol] + Phosphatidylethanolamine (dihexadec-9enoyl, n-C16:1) [cytosol] → ADP [cytosol] + H+ [cytosol] + Phosphatidylethanolamine (dihexadec-9enoyl, n-C16:1) [extracellular space] + Phosphate [cytosol]. Phosphatidylethanolamine transport via ABC system (n-C16:1, periplasm), encoded by NEPG_00312-t26_1-p1.
- ATP [cytosol] + H2O [cytosol] + Phosphatidylglycerol (dihexadecanoyl, n-C16:0) [cytosol] → ADP [cytosol] + H+ [cytosol] + Phosphatidylglycerol (dihexadecanoyl, n-C16:0) [extracellular space] + Phosphate [cytosol]. Phosphatidylglycerol transport via ABC system (n-C16:0, periplasm), encoded by NEPG_00312-t26_1-p1.
- ATP [cytosol] + H2O [cytosol] + Phosphatidylglycerol (didodecanoyl, n-C12:0) [cytosol] → ADP [cytosol] + H+ [cytosol] + Phosphatidylglycerol (didodecanoyl, n-C12:0) [extracellular space] + Phosphate [cytosol]. Phosphatidylglycerol transport via ABC system (n-C12:0, periplasm), encoded by NEPG_00312-t26_1-p1.
- ATP [cytosol] + H2O [cytosol] + Phosphatidylglycerophosphate (didodecanoyl, n-C12:0) [cytosol] → ADP [cytosol] + H+ [cytosol] + Phosphatidylglycerophosphate (didodecanoyl, n-C12:0) [extracellular space] + Phosphate [cytosol]. Phosphatidylglycerophosphate transport via ABC system (n-C12:0, periplasm), encoded by NEPG_00312-t26_1-p1.
- ATP [cytosol] + H2O [cytosol] + Phosphatidylglycerol (ditetradecanoyl, n-C14:0) [cytosol] → ADP [cytosol] + H+ [cytosol] + Phosphatidylglycerol (ditetradecanoyl, n-C14:0) [extracellular space] + Phosphate [cytosol]. Phosphatidylglycerol transport via ABC system (n-C14:0, periplasm), encoded by NEPG_00312-t26_1-p1.
- ATP [cytosol] + H2O [cytosol] + Phosphatidylglycerophosphate (ditetradec-7-enoyl, n-C14:1) [cytosol] → ADP [cytosol] + H+ [cytosol] + Phosphatidylglycerophosphate (ditetradec-7-enoyl, n-C14:1) [extracellular space] + Phosphate [cytosol]. Phosphatidylglycerophosphate transport via ABC system (n-C14:1, periplasm), encoded by NEPG_00312-t26_1-p1.
- ATP [cytosol] + H2O [cytosol] + Phosphatidylglycerol (dioctadec-11-enoyl, n-C18:1) [cytosol] → ADP [cytosol] + H+ [cytosol] + Phosphatidylglycerol (dioctadec-11-enoyl, n-C18:1) [extracellular space] + Phosphate [cytosol]. Phosphatidylglycerol transport via ABC system (n-C18:1, periplasm), encoded by NEPG_00312-t26_1-p1.
- ATP [cytosol] + H2O [cytosol] + Phosphatidylglycerophosphate (dihexadec-9-enoyl, n-C16:1) [cytosol] → ADP [cytosol] + H+ [cytosol] + Phosphatidylglycerophosphate (dihexadec-9-enoyl, n-C16:1) [extracellular space] + Phosphate [cytosol]. Phosphatidylglycerophosphate transport via ABC system (n-C16:1, periplasm), encoded by NEPG_00312-t26_1-p1.
- ATP [cytosol] + Sn-Glycero-3-phosphoethanolamine [extracellular space] + H2O [cytosol] → ADP [cytosol] + Sn-Glycero-3-phosphoethanolamine [cytosol] + H+ [cytosol] + Phosphate [cytosol]. Sn-glycerol-3-phosphoethanolamine transport via ABC system (periplasm), encoded by NEPG_02025-t26_1-p1.
- ATP [cytosol] + H2O [cytosol] + Phosphatidylglycerophosphate (dioctadecanoyl, n-C18:0) [cytosol] → ADP [cytosol] + H+ [cytosol] + Phosphatidylglycerophosphate (dioctadecanoyl, n-C18:0) [extracellular space] + Phosphate [cytosol]. Phosphatidylglycerophosphate transport via ABC system (n-C18:0, periplasm), encoded by NEPG_00312-t26_1-p1.
- ATP [cytosol] + H2O [cytosol] + KDO(2)-lipid IV(A) [cytosol] → ADP [cytosol] + H+ [cytosol] + KDO(2)-lipid IV(A) [extracellular space] + Phosphate [cytosol]. KDO(2)-lipid IV A transport via ABC system (periplasm), encoded by NEPG_00312-t26_1-p1.
- ATP [cytosol] + H2O [cytosol] + 1,2-dihexadec-9-enoyl-sn-glycerol 3-phosphate [cytosol] → ADP [cytosol] + H+ [cytosol] + 1,2-dihexadec-9-enoyl-sn-glycerol 3-phosphate [extracellular space] + Phosphate [cytosol]. Phosphatidate transport via ABC system (n-C16:1, periplasm), encoded by NEPG_00312-t26_1-p1.
- ATP [cytosol] + Coenzyme A [cytosol] + H+ [extracellular space] + Tetradecanoate (n-C14:0) [extracellular space] → AMP [cytosol] + H+ [cytosol] + Diphosphate [cytosol] + Tetradecanoyl-CoA (n-C14:0CoA) [cytosol]. Fatty-acid-CoA ligase (tetradecanoate transport via vectoral Co-A coupling), encoded by NEPG_02049-t26_1-p1.
- ATP [cytosol] + H2O [cytosol] + Phosphatidylethanolamine (ditetradec-7-enoyl, n-C14:1) [cytosol] → ADP [cytosol] + H+ [cytosol] + Phosphatidylethanolamine (ditetradec-7-enoyl, n-C14:1) [extracellular space] + Phosphate [cytosol]. Phosphatidylethanolamine transport via ABC system (n-C14:1, periplasm), encoded by NEPG_00312-t26_1-p1.
- ATP [cytosol] + Coenzyme A [cytosol] + H+ [extracellular space] + Tetradecenoate (n-C14:1) [extracellular space] → AMP [cytosol] + H+ [cytosol] + Diphosphate [cytosol] + Tetradecenoyl-CoA (n-C14:1CoA) [cytosol]. Fatty-acid-CoA ligase (tetradecenoate transport via vectoral Co-A coupling), encoded by NEPG_02049-t26_1-p1.
- ATP [cytosol] + Coenzyme A [cytosol] + H+ [extracellular space] + Hexadecanoate (n-C16:0) [extracellular space] → AMP [cytosol] + H+ [cytosol] + Palmitoyl-CoA (n-C16:0CoA) [cytosol] + Diphosphate [cytosol]. Fatty-acid-CoA ligase (hexadecanoate transport via vectoral Co-A coupling), encoded by NEPG_02049-t26_1-p1.
- ATP [cytosol] + Coenzyme A [cytosol] + H+ [extracellular space] + Octadecenoate (n-C18:1) [extracellular space] → AMP [cytosol] + H+ [cytosol] + Octadecenoyl-CoA (n-C18:1CoA) [cytosol] + Diphosphate [cytosol]. Fatty-acid-CoA ligase (octadecenoate transport via vectoral Co-A coupling), encoded by NEPG_02049-t26_1-p1.
- ATP [cytosol] + H2O [cytosol] + Phosphatidylglycerol (dihexadec-9-enoyl, n-C16:1) [cytosol] → ADP [cytosol] + H+ [cytosol] + Phosphatidylglycerol (dihexadec-9-enoyl, n-C16:1) [extracellular space] + Phosphate [cytosol]. Phosphatidylglycerol transport via ABC system (n-C16:1, periplasm), encoded by NEPG_00312-t26_1-p1.
- ATP [cytosol] + Coenzyme A [cytosol] + H+ [extracellular space] + Hexanoate (n-C6:0) [extracellular space] → AMP [cytosol] + H+ [cytosol] + Hexanoyl-CoA (n-C6:0CoA) [cytosol] + Diphosphate [cytosol]. Fatty-acid-CoA ligase (hexanoate transport via vectoral Co-A coupling), encoded by NEPG_02049-t26_1-p1.
- ATP [cytosol] + H2O [cytosol] + Phosphatidylglycerophosphate (dihexadecanoyl, n-C16:0) [cytosol] → ADP [cytosol] + H+ [cytosol] + Phosphatidylglycerophosphate (dihexadecanoyl, n-C16:0) [extracellular space] + Phosphate [cytosol]. Phosphatidylglycerophosphate transport via ABC system (n-C16:0, periplasm), encoded by NEPG_00312-t26_1-p1.
- ATP [cytosol] + H2O [cytosol] + Phosphatidylglycerophosphate (dioctadec-11-enoyl, n-C18:1) [cytosol] → ADP [cytosol] + H+ [cytosol] + Phosphatidylglycerophosphate (dioctadec-11-enoyl, n-C18:1) [extracellular space] + Phosphate [cytosol]. Phosphatidylglycerophosphate transport via ABC system (n-C18:1, periplasm), encoded by NEPG_00312-t26_1-p1.
- ATP [cytosol] + H2O [cytosol] + Phosphatidylglycerol (ditetradec-7-enoyl, n-C14:1) [cytosol] → ADP [cytosol] + H+ [cytosol] + Phosphatidylglycerol (ditetradec-7-enoyl, n-C14:1) [extracellular space] + Phosphate [cytosol]. Phosphatidylglycerol transport via ABC system (n-C14:1, periplasm), encoded by NEPG_00312-t26_1-p1.
- ATP [cytosol] + H2O [cytosol] + Phosphatidylglycerol (dioctadecanoyl, n-C18:0) [cytosol] → ADP [cytosol] + H+ [cytosol] + Phosphatidylglycerol (dioctadecanoyl, n-C18:0) [extracellular space] + Phosphate [cytosol]. Phosphatidylglycerol transport via ABC system (n-C18:0, periplasm), encoded by NEPG_00312-t26_1-p1.
- ATP [cytosol] + H2O [cytosol] + Phosphatidylglycerophosphate (ditetradecanoyl, n-C14:0) [cytosol] → ADP [cytosol] + H+ [cytosol] + Phosphatidylglycerophosphate (ditetradecanoyl, n-C14:0) [extracellular space] + Phosphate [cytosol]. Phosphatidylglycerophosphate transport via ABC system (n-C14:0, periplasm), encoded by NEPG_00312-t26_1-p1.
- ATP [cytosol] + Coenzyme A [cytosol] + Decanoate (n-C10:0) [extracellular space] + H+ [extracellular space] → AMP [cytosol] + Decanoyl-CoA (n-C10:0CoA) [cytosol] + H+ [cytosol] + Diphosphate [cytosol]. Fatty-acid-CoA ligase (decanoate transport via vectoral Co-A coupling), encoded by NEPG_02049-t26_1-p1.
- ATP [cytosol] + H2O [cytosol] + Cold adapted KDO(2)-lipid (A) [cytosol] → ADP [cytosol] + H+ [cytosol] + Cold adapted KDO(2)-lipid (A) [extracellular space] + Phosphate [cytosol]. Lipid (cold) A transport via ABC system (periplasm), encoded by NEPG_00312-t26_1-p1.
- ATP [cytosol] + Coenzyme A [cytosol] + H+ [extracellular space] + Hexadecenoate (n-C16:1) [extracellular space] → AMP [cytosol] + H+ [cytosol] + Hexadecenoyl-CoA (n-C16:1CoA) [cytosol] + Diphosphate [cytosol]. Fatty-acid-CoA ligase (hexadecenoate transport via vectoral Co-A coupling), encoded by NEPG_02049-t26_1-p1.
- ATP [cytosol] + H2O [cytosol] + KDO(2)-lipid (A) [cytosol] → ADP [cytosol] + H+ [cytosol] + KDO(2)-lipid (A) [extracellular space] + Phosphate [cytosol]. Lipid A transport via ABC system (periplasm), encoded by NEPG_00312-t26_1-p1.
- ATP [cytosol] + Coenzyme A [cytosol] + H+ [extracellular space] + Octadecanoate (n-C18:0) [extracellular space] → AMP [cytosol] + H+ [cytosol] + Diphosphate [cytosol] + Stearoyl-CoA (n-C18:0CoA) [cytosol]. Fatty-acid-CoA ligase (octadecanoate transport via vectoral Co-A coupling), encoded by NEPG_02049-t26_1-p1.
- ATP [cytosol] + Sn-Glycero-3-phospho-1-inositol [extracellular space] + H2O [cytosol] → ADP [cytosol] + Sn-Glycero-3-phospho-1-inositol [cytosol] + H+ [cytosol] + Phosphate [cytosol]. Sn-glycerol-3-phosphoethanolamine transport via ABC system (periplasm), encoded by NEPG_02025-t26_1-p1.
- ATP [cytosol] + Glycerophosphoserine [extracellular space] + H2O [cytosol] → ADP [cytosol] + Glycerophosphoserine [cytosol] + H+ [cytosol] + Phosphate [cytosol]. Sn-glycerol-3-phosphoserine transport via ABC system (periplasm), encoded by NEPG_02025-t26_1-p1.
- Glycerophosphoserine [extracellular space] ⇌ Glycerophosphoserine [cytosol]. g3ps_t, no gene assigned.
- ATP [cytosol] + Chromate [extracellular space] + H2O [cytosol] → ADP [cytosol] + Chromate [cytosol] + H+ [cytosol] + Phosphate [cytosol]. Chromate transport via ABC system (periplasm), encoded by NEPG_02138-t26_1-p1.
- Iron (Fe3+) [extracellular space] + GTP [cytosol] + H2O [cytosol] → Iron (Fe3+) [cytosol] + GDP [cytosol] + H+ [cytosol] + Phosphate [cytosol]. Iron (III) transport via ABC system (GTP) (periplasm), encoded by NEPG_02352-t26_1-p1.
- ATP [cytosol] + H2O [cytosol] + Heptosyl-glucosyl-heptosyl-heptosyl-kdo2-lipidA [cytosol] → ADP [cytosol] + H+ [cytosol] + Heptosyl-glucosyl-heptosyl-heptosyl-kdo2-lipidA [extracellular space] + Phosphate [cytosol]. Geobacter metallireucens modelified lipid A transport via ABC system (periplasm), encoded by NEPG_00312-t26_1-p1.
- ATP [cytosol] + H2O [cytosol] + Heptosyl-glucosyl-heptosyl-heptosyl-kdo2-lipidA (glucosediamine) [cytosol] → ADP [cytosol] + H+ [cytosol] + Heptosyl-glucosyl-heptosyl-heptosyl-kdo2-lipidA (glucosediamine) [extracellular space] + Phosphate [cytosol]. Geobacter metallireucens modelified lipid A transport via ABC system (periplasm), encoded by NEPG_00312-t26_1-p1.
- ATP [cytosol] + H2O [cytosol] + Tungstate [extracellular space] → ADP [cytosol] + H+ [cytosol] + Phosphate [cytosol] + Tungstate [cytosol]. Tungstate transport via ABC system (periplasm), encoded by NEPG_02138-t26_1-p1.
- ATP [cytosol] + H2O [cytosol] + 1,2-didodecanoyl-sn-glycerol 3-phosphate [cytosol] → ADP [cytosol] + H+ [cytosol] + 1,2-didodecanoyl-sn-glycerol 3-phosphate [extracellular space] + Phosphate [cytosol]. Phosphatidate transport via ABC system (n-C12:0, periplasm), encoded by NEPG_00312-t26_1-p1.
- ATP [cytosol] + H2O [cytosol] + 1,2-dioctadecanoyl-sn-glycerol 3-phosphate [cytosol] → ADP [cytosol] + H+ [cytosol] + 1,2-dioctadecanoyl-sn-glycerol 3-phosphate [extracellular space] + Phosphate [cytosol]. Phosphatidate transport via ABC system (n-C18:0, periplasm), encoded by NEPG_00312-t26_1-p1.
- ATP [cytosol] + H2O [cytosol] + 1,2-dioctadec-11-enoyl-sn-glycerol 3-phosphate [cytosol] → ADP [cytosol] + H+ [cytosol] + 1,2-dioctadec-11-enoyl-sn-glycerol 3-phosphate [extracellular space] + Phosphate [cytosol]. Phosphatidate transport via ABC system (n-C18:1, periplasm), encoded by NEPG_00312-t26_1-p1.
- ATP [cytosol] + H2O [cytosol] + Sulfite [extracellular space] → ADP [cytosol] + H+ [cytosol] + Phosphate [cytosol] + Sulfite [cytosol]. Sulfite transport via ABC system (periplasm), encoded by NEPG_02138-t26_1-p1.
- ATP [cytosol] + H2O [cytosol] + Phosphatidylethanolamine (didodecanoyl, n-C12:0) [cytosol] → ADP [cytosol] + H+ [cytosol] + Phosphatidylethanolamine (didodecanoyl, n-C12:0) [extracellular space] + Phosphate [cytosol]. Phosphatidylethanolamine transport via ABC system (n-C12:0, periplasm), encoded by NEPG_00312-t26_1-p1.
- ATP [cytosol] + H2O [cytosol] + Phosphatidylethanolamine (dioctadecanoyl, n-C18:0) [cytosol] → ADP [cytosol] + H+ [cytosol] + Phosphatidylethanolamine (dioctadecanoyl, n-C18:0) [extracellular space] + Phosphate [cytosol]. Phosphatidylethanolamine transport via ABC system (n-C18:0, periplasm), encoded by NEPG_00312-t26_1-p1.
- ATP [cytosol] + H2O [cytosol] + Phosphatidylethanolamine (dioctadec-11-enoyl, n-C18:1) [cytosol] → ADP [cytosol] + H+ [cytosol] + Phosphatidylethanolamine (dioctadec-11-enoyl, n-C18:1) [extracellular space] + Phosphate [cytosol]. Phosphatidylethanolamine transport via ABC system (n-C18:1, periplasm), encoded by NEPG_00312-t26_1-p1.
- protein [cytosol] → protein [extracellular]. Protein_t, no gene assigned.
- Folate [extracellular space] ⇌ Folate [cytosol]. Facilitated diffusion, no gene assigned.
- R Acetoin [extracellular space] + ATP [cytosol] + H2O [cytosol] → R Acetoin [cytosol] + ADP [cytosol] + H+ [cytosol] + Phosphate [cytosol]. Acetoin transport via ABC system, encoded by NEPG_01932-t26_1-p1.
- R Acetoin [cytosol] + ATP [cytosol] + H2O [cytosol] → R Acetoin [extracellular space] + ADP [cytosol] + H+ [cytosol] + Phosphate [cytosol]. Acetoin efflux  via ABC system, encoded by NEPG_01932-t26_1-p1.
- ATP [cytosol] + Copper [cytosol] + H2O [cytosol] → ADP [cytosol] + Copper [extracellular space] + H+ [cytosol] + Phosphate [cytosol]. Copper export via ATPase (EC 3.6.3.4), encoded by NEPG_01982-t26_1-p1.
- ATP [cytosol] + Copper [extracellular space] + H2O [cytosol] → ADP [cytosol] + Copper [cytosol] + H+ [cytosol] + Phosphate [cytosol]. Copper transport via ABC system (EC 3.6.3.4), no gene assigned.